One subsystem of AGORA2 Salmonella enterica subsp enterica serovar Agona str 22 H 04, a genome-scale metabolic model of Salmonella enterica subsp enterica serovar Agona str 22 H 04, version 2.01: 3 reactions and 4 genes.

reaction | equation | compartment | EC | gene rule | PMID
Se-Adenosylselenohomocysteine Hydrolase | H2O + Se-Adenosylselenohomocysteine -> Adenosine + Selenohomocysteine | cytosol | 3.3.1.1 | WP_001007164.1 | -
Selenophosphate Synthase | ATP + H2O + Selenide -> AMP + phosphate + Selenophosphate | cytosol | 2.7.9.3 | SA22_RS20795 or WP_000434528.1 | -
selenocysteine synthase | Selenophosphate + L-Seryl-tRNA(Sec) -> H+ + phosphate + L-Selenocysteinyl-tRNA(Sec) | cytosol | 2.9.1.1 | WP_000933973.1 | -

Genes: WP_001007164.1, WP_000933973.1, SA22_RS20795, WP_000434528.1

Subsystem: Selenoamino acid metabolism